EMBL GEMs Kocuria rhizophila DC2201 DC2201 NBRC 103217: Carbohydrates and related molecules
Organism: Kocuria rhizophila DC2201 DC2201 NBRC 103217
9 reactions and 4 genes.
The model file names no subsystems; reactions are grouped by the subsystem or pathway that their identifiers have in BiGG, VMH, KEGG or MetaCyc, so a group may be only a fragment of its pathway.

reaction | equation | compartment | EC | gene rule | PMID
Aldehyde dehydrogenase  propanal  NAD | H2O + NAD+ + Propanal -> 2 H+ + NADH + Propionate (n-C3:0) | cytosol | - | WP_012399271.1 | -
Aldehyde dehydrogenase  aminoacetaldehyde  NAD | H2O + NAD+ + Aminoacetaldehyde -> Glycine + H+ + NADH | cytosol | - | WP_012399271.1 | -
Aldehyde dehydrogenase  hexanal  NAD | H2O + NAD+ + Hexanal -> 2 H+ + Hexanoate (n-C6:0) + NADH | cytosol | 1.2.1.3, 1.2.1.36, 1.2.1.48 | WP_012399271.1 | -
Arabinose reductase | L-Arabinose + H+ + NADPH <-> NADP+ + L Arabinitol | cytosol | 1.1.1.2, 1.1.1.21 | WP_012397100.1 | -
FORAMD | H2O + Formamide -> Formate + Ammonium | cytosol | 3.5.1.49 | - | -
Glyoxalate carboligase | 2 Glyoxylate + H+ -> CO2 + 2 Hydroxy 3 oxopropanoate | cytosol | 4.1.1.47 | - | -
2 hydroxy 3 oxopropionate reductase  NAD | (R)-Glycerate + NAD+ <-> H+ + NADH + 2 Hydroxy 3 oxopropanoate | cytosol | 1.1.1, 1.1.1.60 | WP_012397155.1 | -
Gluconokinase | ATP + D Gluconate -> 6-Phospho-D-gluconate + ADP + H+ | cytosol | 2.7.1.12 | WP_012397323.1 | -
Inositol catabolic reactions  lumped | ATP + 2-Inosose -> ADP + Dihydroxyacetone phosphate + 2 H+ + Malonate semialdehyde | cytosol | - | - | -